A KEGG organism pathway
Organism: Alteromonas mediterranea U4 (Prokaryotes > Bacteria > other Gammaproteobacteria > Alteromonas)
Genes are placed on KEGG's reference pathway by orthology. The organism may not use every step.

[Reactions]
  L-4-Hydroxyphenylglycine + L-Arginine + L-Serine => Nocardicin G. 5 ATP + 3 L-4-Hydroxyphenylglycine + L-Arginine + L-Serine + H2O <=> 5 AMP + 5 Diphosphate + Nocardicin G + L-4-Hydroxyphenylglycyl-L-arginine (R10880). Catalysed by MbtH protein: I607_20292.
  L-Aspartate => 4-Phospho-L-aspartate. ATP + L-Aspartate <=> ADP + 4-Phospho-L-aspartate (R00480, EC 2.7.2.4). Catalysed by aspartate kinase: I607_03560; bifunctional aspartokinase / homoserine dehydrogenase 1: thrA (I607_14720).
  Sulfate => Adenylyl sulfate. ATP + Sulfate <=> Diphosphate + Adenylyl sulfate (R00529, EC 2.7.7.4). Catalysed by sulfate adenylyltransferase subunit 1: I607_05870; sulfate adenylyltransferase subunit 2: I607_05885.
  Pyruvate + L-Aspartate 4-semialdehyde => (2S,4S)-4-Hydroxy-2,3,4,5-tetrahydrodipicolinate. L-Aspartate 4-semialdehyde + Pyruvate <=> (2S,4S)-4-Hydroxy-2,3,4,5-tetrahydrodipicolinate + H2O (R10147, EC 4.3.3.7). Catalysed by 4-hydroxy-tetrahydrodipicolinate synthase: I607_10545.
  (2S,4S)-4-Hydroxy-2,3,4,5-tetrahydrodipicolinate => 2,3,4,5-Tetrahydrodipicolinate. 2,3,4,5-Tetrahydrodipicolinate + NAD+ + H2O <=> (2S,4S)-4-Hydroxy-2,3,4,5-tetrahydrodipicolinate + NADH + H+ (R04198, EC 1.17.1.8). Catalysed by 4-hydroxy-tetrahydrodipicolinate reductase: I607_06755.
  (2S,4S)-4-Hydroxy-2,3,4,5-tetrahydrodipicolinate => 2,3,4,5-Tetrahydrodipicolinate. 2,3,4,5-Tetrahydrodipicolinate + NADP+ + H2O <=> (2S,4S)-4-Hydroxy-2,3,4,5-tetrahydrodipicolinate + NADPH + H+ (R04199, EC 1.17.1.8). Catalysed by 4-hydroxy-tetrahydrodipicolinate reductase: I607_06755.

[Other genes on the map]
  I607_06260: aspartate-semialdehyde dehydrogenase [K00133; EC 1.2.1.11]
  I607_11940: aspartate-semialdehyde dehydrogenase [K00133; EC 1.2.1.11]

This pathway is Monobactam biosynthesis - Alteromonas mediterranea U4.
KEGG pathway amal00261
Class: Metabolism > Biosynthesis of other secondary metabolites
